SRR9220250.asm1 (Gibbons-Lab/2021_microbiome_course_data): Transport, Inner Membrane (part 1 of 2)
Organism: an organism or community that the file does not name
198 reactions and 98 genes.
The model file names no subsystems; reactions are grouped by the subsystem or pathway that their identifiers have in BiGG, VMH, KEGG or MetaCyc, so a group may be only a fragment of its pathway.

1. 1,2 diacylglycerol transport via flipping (periplasm to cytoplasm, n-C14:0)
   1,2-Diacyl-sn-glycerol (ditetradecanoyl, n-C14:0) [periplasm] => 1,2-Diacyl-sn-glycerol (ditetradecanoyl, n-C14:0) [cytosol]

2. 1,2 diacylglycerol transport via flipping (periplasm to cytoplasm, n-C14:1)
   1,2-Diacyl-sn-glycerol (ditetradec-7-enoyl, n-C14:1) [periplasm] => 1,2-Diacyl-sn-glycerol (ditetradec-7-enoyl, n-C14:1) [cytosol]

3. 1,2 diacylglycerol transport via flipping (periplasm to cytoplasm, n-C16:0)
   1,2-Diacyl-sn-glycerol (dihexadecanoyl, n-C16:0) [periplasm] => 1,2-Diacyl-sn-glycerol (dihexadecanoyl, n-C16:0) [cytosol]

4. 1,2 diacylglycerol transport via flipping (periplasm to cytoplasm, n-C16:1)
   1,2-Diacyl-sn-glycerol (dihexadec-9-enoyl, n-C16:1) [periplasm] => 1,2-Diacyl-sn-glycerol (dihexadec-9-enoyl, n-C16:1) [cytosol]

5. 1,2 diacylglycerol transport via flipping (periplasm to cytoplasm, n-C18:0)
   1,2-Diacyl-sn-glycerol (dioctadecanoyl, n-C18:0) [periplasm] => 1,2-Diacyl-sn-glycerol (dioctadecanoyl, n-C18:0) [cytosol]

6. 1,2 diacylglycerol transport via flipping (periplasm to cytoplasm, n-C18:1)
   1,2-Diacyl-sn-glycerol (dioctadec-11-enoyl, n-C18:1) [periplasm] => 1,2-Diacyl-sn-glycerol (dioctadec-11-enoyl, n-C18:1) [cytosol]

7. 2 5 diketo D gluconate transport via proton symport  reversible  periplasm
   2,5-diketo-D-gluconate [periplasm] + H+ [periplasm] => 2,5-diketo-D-gluconate [cytosol] + H+ [cytosol]

8. 2-Acyl-sn-glycero-3-phosphoethanolamine (n-C12:0) transporter via facilitated diffusion (periplasm)
   2-Acyl-sn-glycero-3-phosphoethanolamine (n-C12:0) [periplasm] => 2-Acyl-sn-glycero-3-phosphoethanolamine (n-C12:0) [cytosol]

9. 2-Acyl-sn-glycero-3-phosphoethanolamine (n-C14:0) transporter via facilitated diffusion (periplasm)
   2-Acyl-sn-glycero-3-phosphoethanolamine (n-C14:0) [periplasm] => 2-Acyl-sn-glycero-3-phosphoethanolamine (n-C14:0) [cytosol]

10. 2-Acyl-sn-glycero-3-phosphoethanolamine (n-C14:1) transporter via facilitated diffusion (periplasm)
   2-Acyl-sn-glycero-3-phosphoethanolamine (n-C14:1) [periplasm] => 2-Acyl-sn-glycero-3-phosphoethanolamine (n-C14:1) [cytosol]

11. 2-Acyl-sn-glycero-3-phosphoethanolamine (n-C16:0) transporter via facilitated diffusion (periplasm)
   2-Acyl-sn-glycero-3-phosphoethanolamine (n-C16:0) [periplasm] => 2-Acyl-sn-glycero-3-phosphoethanolamine (n-C16:0) [cytosol]

12. 2-Acyl-sn-glycero-3-phosphoethanolamine (n-C16:1) transporter via facilitated diffusion (periplasm)
   2-Acyl-sn-glycero-3-phosphoethanolamine (n-C16:1) [periplasm] => 2-Acyl-sn-glycero-3-phosphoethanolamine (n-C16:1) [cytosol]

13. 2-Acyl-sn-glycero-3-phosphoethanolamine (n-C18:0) transporter via facilitated diffusion (periplasm)
   2-Acyl-sn-glycero-3-phosphoethanolamine (n-C18:0) [periplasm] => 2-Acyl-sn-glycero-3-phosphoethanolamine (n-C18:0) [cytosol]

14. 2-Acyl-sn-glycero-3-phosphoethanolamine (n-C18:1) transporter via facilitated diffusion (periplasm)
   2-Acyl-sn-glycero-3-phosphoethanolamine (n-C18:1) [periplasm] => 2-Acyl-sn-glycero-3-phosphoethanolamine (n-C18:1) [cytosol]

15. 2-Acyl-sn-glycero-3-phosphoglycerol (n-C12:0) transporter via facilitated diffusion (periplasm)
   2-Acyl-sn-glycero-3-phosphoglycerol (n-C12:0) [periplasm] => 2-Acyl-sn-glycero-3-phosphoglycerol (n-C12:0) [cytosol]

16. 2-Acyl-sn-glycero-3-phosphoglycerol (n-C14:0) transporter via facilitated diffusion (periplasm)
   2-Acyl-sn-glycero-3-phosphoglycerol (n-C14:0) [periplasm] => 2-Acyl-sn-glycero-3-phosphoglycerol (n-C14:0) [cytosol]

17. 2-Acyl-sn-glycero-3-phosphoglycerol (n-C14:1) transporter via facilitated diffusion (periplasm)
   2-Acyl-sn-glycero-3-phosphoglycerol (n-C14:1) [periplasm] => 2-Acyl-sn-glycero-3-phosphoglycerol (n-C14:1) [cytosol]

18. 2-Acyl-sn-glycero-3-phosphoglycerol (n-C16:0) transporter via facilitated diffusion (periplasm)
   2-Acyl-sn-glycero-3-phosphoglycerol (n-C16:0) [periplasm] => 2-Acyl-sn-glycero-3-phosphoglycerol (n-C16:0) [cytosol]

19. 2-Acyl-sn-glycero-3-phosphoglycerol (n-C16:1) transporter via facilitated diffusion (periplasm)
   2-Acyl-sn-glycero-3-phosphoglycerol (n-C16:1) [periplasm] => 2-Acyl-sn-glycero-3-phosphoglycerol (n-C16:1) [cytosol]

20. 2-Acyl-sn-glycero-3-phosphoglycerol (n-C18:0) transporter via facilitated diffusion (periplasm)
   2-Acyl-sn-glycero-3-phosphoglycerol (n-C18:0) [periplasm] => 2-Acyl-sn-glycero-3-phosphoglycerol (n-C18:0) [cytosol]

21. 2-Acyl-sn-glycero-3-phosphoglycerol (n-C18:1) transporter via facilitated diffusion (periplasm)
   2-Acyl-sn-glycero-3-phosphoglycerol (n-C18:1) [periplasm] => 2-Acyl-sn-glycero-3-phosphoglycerol (n-C18:1) [cytosol]

22. 2 ketogluconate transporter
   2-Dehydro-D-gluconate [periplasm] + H+ [periplasm] => 2-Dehydro-D-gluconate [cytosol] + H+ [cytosol]

23. 4-aminobutyrate transport in via proton symport (periplasm)
   4-Aminobutanoate [periplasm] + H+ [periplasm] => 4-Aminobutanoate [cytosol] + H+ [cytosol]
   Genes: k141_59_3 or k141_86_38

24. Acetaldehyde reversible transport (periplasm)
   Acetaldehyde [periplasm] <=> Acetaldehyde [cytosol]
   Genes: none (spontaneous)

25. N-Acetyl-D-glucosamine transport via PEP:Pyr PTS  (periplasm)
   N-Acetyl-D-glucosamine [periplasm] + Phosphoenolpyruvate [cytosol] => N-Acetyl-D-glucosamine 6-phosphate [cytosol] + Pyruvate [cytosol]
   Genes: k141_24_30 or k141_50_10 or (k141_24_30 and k141_50_10)

26. Adenine transport via proton symport (reversible) (periplasm)
   Adenine [periplasm] + H+ [periplasm] => Adenine [cytosol] + H+ [cytosol]
   Genes: k141_48_7 or k141_67_11

27. AEP transport via ABC system periplasm
   2-Aminoethylphosphonate [periplasm] + ATP [cytosol] + H2O [cytosol] => 2-Aminoethylphosphonate [cytosol] + ADP [cytosol] + H+ [cytosol] + Phosphate [cytosol]
   Genes: k141_50_87 or k141_67_34

28. D-alanyl-D-alanine (DalaDala) transport via ABC system (periplasm)
   D-Alanyl-D-alanine [periplasm] + ATP [cytosol] + H2O [cytosol] => ADP [cytosol] + D-Alanyl-D-alanine [cytosol] + H+ [cytosol] + Phosphate [cytosol]
   Genes: (k141_90_165 and k141_90_166) or (k141_22_58 and k141_81_40 and k141_90_164) or (k141_81_40 and k141_90_165 and k141_90_166) or (k141_22_57 and k141_22_58 and k141_81_38 and k141_81_40) or (k141_22_57 and k141_22_58 and k141_81_40 and k141_90_165) or (k141_22_58 and k141_81_40 and k141_90_164 and k141_90_168) or (k141_22_57 and k141_22_58 and k141_81_1 and k141_81_38 and k141_81_40)

29. L-alanine transport via ABC system (periplasm)
   L-Alanine [periplasm] + ATP [cytosol] + H2O [cytosol] => ADP [cytosol] + L-Alanine [cytosol] + H+ [cytosol] + Phosphate [cytosol]
   Genes: k141_68_43 and k141_68_44 and k141_68_45 and k141_68_46

30. L-alanine transport in via proton symport (periplasm)
   L-Alanine [periplasm] + H+ [periplasm] => L-Alanine [cytosol] + H+ [cytosol]
   Genes: k141_62_21

31. Arbutin transport via PEP:Pyr PTS (periplasm)
   Arbutin [periplasm] + Phosphoenolpyruvate [cytosol] => Arbutin 6-phosphate [cytosol] + Pyruvate [cytosol]
   Genes: k141_50_10 or (k141_24_30 and k141_50_10)

32. L-arabinose transport via ABC system (periplasm), EC 3.6.3.17
   L-Arabinose [periplasm] + ATP [cytosol] + H2O [cytosol] => ADP [cytosol] + L-Arabinose [cytosol] + H+ [cytosol] + Phosphate [cytosol]
   Genes: k141_30_3 or k141_68_12 or k141_68_9

33. L-arabinose transport via proton symport (periplasm)
   L-Arabinose [periplasm] + H+ [periplasm] => L-Arabinose [cytosol] + H+ [cytosol]
   Genes: k141_24_29

34. L-arginine transport via ABC system (periplasm), EC 3.6.3.21
   L-Arginine [periplasm] + ATP [cytosol] + H2O [cytosol] => ADP [cytosol] + L-Arginine [cytosol] + H+ [cytosol] + Phosphate [cytosol]
   Genes: k141_90_126 or (k141_73_54 and k141_83_5) or (k141_83_5 and k141_90_126) or (k141_17_3 and k141_30_14 and k141_73_54) or (k141_17_3 and k141_73_54 and k141_83_6) or (k141_30_15 and k141_30_17 and k141_73_53) or (k141_83_5 and k141_83_6 and k141_90_126)

35. L lysine transport in via proton symport  periplasm
   L-Arginine [periplasm] + H+ [periplasm] => L-Arginine [cytosol] + H+ [cytosol]
   Genes: k141_17_20

36. Arsenite transporter via sodium antiport (periplasm)
   Arsenite [cytosol] + Sodium [periplasm] => Arsenite [periplasm] + Sodium [cytosol]
   Genes: k141_46_3

37. L-aspartate transport via ABC system (periplasm), EC 3.6.3.21
   L-Aspartate [periplasm] + ATP [cytosol] + H2O [cytosol] => ADP [cytosol] + L-Aspartate [cytosol] + H+ [cytosol] + Phosphate [cytosol]
   Genes: (k141_30_15 and k141_30_17) or (k141_30_17 and k141_90_126) or (k141_30_15 and k141_30_17 and k141_73_53) or (k141_30_15 and k141_30_17 and k141_90_126)

38. L-aspartate uptake via facillitated diffusion
   L-Aspartate [periplasm] <=> L-Aspartate [cytosol]

39. Beta-alanine transport in via proton symport (periplasm)
   Beta-Alanine [periplasm] + H+ [periplasm] => Beta-Alanine [cytosol] + H+ [cytosol]
   Genes: k141_59_3 or k141_62_21

40. Bicarbonate transport via ABC system (periplasm)
   ATP [cytosol] + H2O [cytosol] + Bicarbonate [periplasm] => ADP [cytosol] + H+ [cytosol] + Bicarbonate [cytosol] + Phosphate [cytosol]
   Genes: k141_67_16

41. Benzyl alcohol transport in via proton symport (periplasm)
   Benzyl alcohol [periplasm] + H+ [periplasm] => Benzyl alcohol [cytosol] + H+ [cytosol]

42. Calcium transport via ABC system (periplasm), EC 3.6.3.8
   ATP [cytosol] + Calcium [periplasm] + H2O [cytosol] => ADP [cytosol] + Calcium [cytosol] + H+ [cytosol] + Phosphate [cytosol]
   Genes: k141_22_51 or k141_84_1

43. Cellobiose transport via PEPPyr PTS
   Cellobiose [extracellular space] + Phosphoenolpyruvate [cytosol] => 6-Phospho-beta-D-glucosyl-(1,4)-D-glucose [cytosol] + Pyruvate [cytosol]
   Genes: k141_50_10 or (k141_24_30 and k141_50_10)

44. L-Cysteinylglycine (Cys-Gly) transport via ABC system (periplasm)
   ATP [cytosol] + Cys Gly [periplasm] + H2O [cytosol] => ADP [cytosol] + Cys Gly [cytosol] + H+ [cytosol] + Phosphate [cytosol]
   Genes: (k141_22_58 and k141_81_40 and k141_90_164) or (k141_22_57 and k141_22_58 and k141_81_38 and k141_81_40) or (k141_22_57 and k141_22_58 and k141_81_40 and k141_90_165) or (k141_22_58 and k141_81_40 and k141_90_164 and k141_90_168) or (k141_22_57 and k141_22_58 and k141_81_1 and k141_81_38 and k141_81_40)

45. Choline transport via ABC system (periplasm)
   ATP [cytosol] + Choline [periplasm] + H2O [cytosol] => ADP [cytosol] + Choline [cytosol] + H+ [cytosol] + Phosphate [cytosol]
   Genes: k141_10_13

46. Chitobiose transport via PEP:Pyr PTS (periplasm)
   N,N'-diacetylchitobiose [periplasm] + Phosphoenolpyruvate [cytosol] => Diacetylchitobiose-6-phosphate [cytosol] + Pyruvate [cytosol]
   Genes: k141_50_10

47. Citrate proton symport periplasm
   Citrate [periplasm] + H+ [periplasm] => Citrate [cytosol] + H+ [cytosol]
   Genes: k141_30_25 or k141_64_41

48. Chloramphenicol transport via diffusion  periplasm to cytosol
   Chloramphenicol [periplasm] => Chloramphenicol [cytosol]

49. CO2 transporter via diffusion (periplasm)
   CO2 [periplasm] <=> CO2 [cytosol]
   Genes: none (spontaneous)

50. Creatine transport via proton symport  reversible  periplasm
   Creatine cytosol [periplasm] + H+ [periplasm] => Creatine cytosol [cytosol] + H+ [cytosol]
   Genes: k141_30_25

51. L-carnitine transport via ABC system (periplasm)
   ATP [cytosol] + L-Carnitine [periplasm] + H2O [cytosol] => ADP [cytosol] + L-Carnitine [cytosol] + H+ [cytosol] + Phosphate [cytosol]
   Genes: k141_62_8

52. L-carnitine outward transport (H+ antiport)
   L-Carnitine [periplasm] + H+ [periplasm] => L-Carnitine [cytosol] + H+ [cytosol]
   Genes: k141_30_25

53. Cretinine transport via proton symport  reversible  periplasm
   Creatinine [periplasm] + H+ [periplasm] => Creatinine [cytosol] + H+ [cytosol]

54. Crotonobetaine transport via ABC system (periplasm)
   ATP [cytosol] + Crotonobetaine [periplasm] + H2O [cytosol] => ADP [cytosol] + Crotonobetaine [cytosol] + H+ [cytosol] + Phosphate [cytosol]
   Genes: k141_62_8

55. Cronobetaine outward transport (H+ antiport)
   Crotonobetaine [periplasm] + H+ [periplasm] <=> Crotonobetaine [cytosol] + H+ [cytosol]
   Genes: k141_30_25

56. Copper transport via ABC system (periplasm), EC 3.6.3.4
   ATP [cytosol] + Copper [periplasm] + H2O [cytosol] => ADP [cytosol] + Copper [cytosol] + H+ [cytosol] + Phosphate [cytosol]
   Genes: k141_50_12 or (k141_46_68 and k141_47_2)

57. Co transport via diffusion (periplasm to cytosol)
   Carbon monoxide [periplasm] <=> Carbon monoxide [cytosol]
   Genes: none (spontaneous)

58. D-alanine transport via ABC peptide transporter
   D-Alanine [periplasm] + ATP [cytosol] + H2O [cytosol] => ADP [cytosol] + D-Alanine [cytosol] + H+ [cytosol] + Phosphate [cytosol]
   Genes: k141_68_43 and k141_68_44 and k141_68_45 and k141_68_46

59. D-alanine transport in via proton symport (periplasm)
   D-Alanine [periplasm] + H+ [periplasm] => D-Alanine [cytosol] + H+ [cytosol]
   Genes: k141_62_21

60. D-serine transport in via proton symport (periplasm)
   H+ [periplasm] + D-Serine [periplasm] => H+ [cytosol] + D-Serine [cytosol]
   Genes: k141_62_21

61. 1-deoxy-d-xyluose transport
   1-deoxy-D-xylulose [periplasm] + H+ [periplasm] => 1-deoxy-D-xylulose [cytosol] + H+ [cytosol]

62. Ethanolamine transport in via proton symport
   Ethanolamine [periplasm] + H+ [periplasm] => Ethanolamine [cytosol] + H+ [cytosol]
   Genes: k141_90_156

63. Ethanol reversible transport via diffusion (periplasm)
   Ethanol [periplasm] <=> Ethanol [cytosol]
   Genes: none (spontaneous)

64. Formaldehyde transport via diffusion (periplasm)
   Formaldehyde [periplasm] <=> Formaldehyde [cytosol]
   Genes: none (spontaneous)

65. Enterochelin transport2 via ABC system periplasm
   ATP [cytosol] + Enterochelin [cytosol] + H2O [cytosol] => ADP [cytosol] + Enterochelin [periplasm] + H+ [cytosol] + Phosphate [cytosol]
   Genes: k141_4_8

66. Fructose transport via PEP:Pyr PTS (f6p generating) (periplasm)
   D-Fructose [periplasm] + Phosphoenolpyruvate [cytosol] => D-Fructose 6-phosphate [cytosol] + Pyruvate [cytosol]
   Genes: k141_50_10

67. D-fructose transport via PEP:Pyr PTS (periplasm)
   D-Fructose [periplasm] + Phosphoenolpyruvate [cytosol] => D-Fructose 1-phosphate [cytosol] + Pyruvate [cytosol]
   Genes: k141_50_10

68. Sn-glycerol-3-phosphocholine transport via ABC system (periplasm)
   ATP [cytosol] + Sn-Glycero-3-phosphocholine [periplasm] + H2O [cytosol] => ADP [cytosol] + Sn-Glycero-3-phosphocholine [cytosol] + H+ [cytosol] + Phosphate [cytosol]
   Genes: (k141_1_10 and k141_1_11 and k141_87_1) or (k141_1_11 and k141_24_37 and k141_87_1) or (k141_64_19 and k141_82_14 and k141_87_1)

69. Sn-glycerol-3-phosphoethanolamine transport via ABC system (periplasm)
   ATP [cytosol] + Sn-Glycero-3-phosphoethanolamine [periplasm] + H2O [cytosol] => ADP [cytosol] + Sn-Glycero-3-phosphoethanolamine [cytosol] + H+ [cytosol] + Phosphate [cytosol]
   Genes: (k141_1_10 and k141_1_11 and k141_87_1) or (k141_1_11 and k141_24_37 and k141_87_1) or (k141_64_19 and k141_82_14 and k141_87_1)

70. Sn-glycerol-3-phosphoglycerol transport via ABC system (periplasm)
   ATP [cytosol] + Glycerophosphoglycerol [periplasm] + H2O [cytosol] => ADP [cytosol] + Glycerophosphoglycerol [cytosol] + H+ [cytosol] + Phosphate [cytosol]
   Genes: (k141_1_10 and k141_1_11 and k141_87_1) or (k141_1_11 and k141_24_37 and k141_87_1) or (k141_64_19 and k141_82_14 and k141_87_1)

71. Sn-glycerol-3-phosphoethanolamine transport via ABC system (periplasm)
   ATP [cytosol] + Sn-Glycero-3-phospho-1-inositol [periplasm] + H2O [cytosol] => ADP [cytosol] + Sn-Glycero-3-phospho-1-inositol [cytosol] + H+ [cytosol] + Phosphate [cytosol]
   Genes: (k141_1_10 and k141_1_11 and k141_87_1) or (k141_1_11 and k141_24_37 and k141_87_1) or (k141_64_19 and k141_82_14 and k141_87_1)

72. Sn-glycerol-3-phosphoserine transport via ABC system (periplasm)
   ATP [cytosol] + Glycerophosphoserine [periplasm] + H2O [cytosol] => ADP [cytosol] + Glycerophosphoserine [cytosol] + H+ [cytosol] + Phosphate [cytosol]
   Genes: (k141_1_10 and k141_1_11 and k141_87_1) or (k141_1_11 and k141_24_37 and k141_87_1) or (k141_64_19 and k141_82_14 and k141_87_1)

73. D-galactose transport via ABC system (periplasm), EC 3.6.3.17
   ATP [cytosol] + D-Galactose [periplasm] + H2O [cytosol] => ADP [cytosol] + D-Galactose [cytosol] + H+ [cytosol] + Phosphate [cytosol]
   Genes: k141_30_2 or (k141_30_2 and k141_68_12) or (k141_68_12 and k141_68_13) or (k141_30_1 and k141_30_2 and k141_30_4) or (k141_30_1 and k141_30_2 and k141_30_3 and k141_30_4)

74. D-galactose transport in via proton symport (periplasm)
   D-Galactose [periplasm] + H+ [periplasm] => D-Galactose [cytosol] + H+ [cytosol]
   Genes: k141_24_29

75. D-glucose transport via ABC system (periplasm), EC 3.6.3.17
   ATP [cytosol] + D-Glucose [periplasm] + H2O [cytosol] => ADP [cytosol] + D-Glucose [cytosol] + H+ [cytosol] + Phosphate [cytosol]
   Genes: k141_30_2 or (k141_30_2 and k141_68_12) or (k141_68_12 and k141_68_13) or (k141_60_5 and k141_64_20 and k141_87_1)

76. D-glucose transport via PEP:Pyr PTS (periplasm)
   D-Glucose [periplasm] + Phosphoenolpyruvate [cytosol] => D-Glucose 6-phosphate [cytosol] + Pyruvate [cytosol]
   Genes: k141_50_10

77. D-glucose transport in via proton symport (periplasm)
   D-Glucose [periplasm] + H+ [periplasm] => D-Glucose [cytosol] + H+ [cytosol]
   Genes: k141_24_29

78. L-glutamine transport via ABC system (periplasm), EC 3.6.3.21
   ATP [cytosol] + L-Glutamine [periplasm] + H2O [cytosol] => ADP [cytosol] + L-Glutamine [cytosol] + H+ [cytosol] + Phosphate [cytosol]
   Genes: (k141_30_17 and k141_90_125) or (k141_73_54 and k141_83_5) or (k141_30_17 and k141_73_53 and k141_90_125) or (k141_73_53 and k141_83_5 and k141_90_125)

79. L-glutamate transport via ABC system (periplasm), EC 3.6.3.21
   ATP [cytosol] + L-Glutamate [periplasm] + H2O [cytosol] => ADP [cytosol] + L-Glutamate [cytosol] + H+ [cytosol] + Phosphate [cytosol]
   Genes: (k141_30_15 and k141_30_17) or (k141_30_17 and k141_90_126) or (k141_30_15 and k141_30_17 and k141_73_53) or (k141_30_15 and k141_30_17 and k141_90_126)

80. Glyceraldehyde facilitated diffusion (periplasm)
   D-Glyceraldehyde [periplasm] <=> D-Glyceraldehyde [cytosol]
   Genes: k141_50_11

81. Sn-Glycerol 3-phosphate transport via ABC system (periplasm), EC 3.6.3.20
   ATP [cytosol] + Glycerol 3-phosphate [periplasm] + H2O [cytosol] => ADP [cytosol] + Glycerol 3-phosphate [cytosol] + H+ [cytosol] + Phosphate [cytosol]
   Genes: (k141_1_10 and k141_1_11 and k141_87_1) or (k141_1_11 and k141_24_37 and k141_87_1) or (k141_64_19 and k141_82_14 and k141_87_1)

82. Glycerol transport via channel (periplasm)
   Glycerol [cytosol] <=> Glycerol [periplasm]
   Genes: k141_50_11 (can also be spontaneous)

83. Guanine transport in via proton symport (periplasm)
   Guanine [periplasm] + H+ [periplasm] => Guanine [cytosol] + H+ [cytosol]
   Genes: k141_48_7 or k141_67_11

84. Guanine transport via diffusion (periplasm)
   Guanine [periplasm] <=> Guanine [cytosol]
   Genes: k141_48_7 or k141_64_25

85. H2O transport via diffusion (periplasm)
   H2O [periplasm] <=> H2O [cytosol]
   Genes: k141_50_11 or k141_61_36 (can also be spontaneous)

86. Mercury  Hg2  transport via diffusion  periplasm to cytoplasm
   Mercury charged 2 [periplasm] => Mercury charged 2 [cytosol]

87. L-histidine transport via ABC system (periplasm), EC 3.6.3.21
   ATP [cytosol] + H2O [cytosol] + L-Histidine [periplasm] => ADP [cytosol] + H+ [cytosol] + L-Histidine [cytosol] + Phosphate [cytosol]
   Genes: k141_90_126 or (k141_83_5 and k141_90_126) or (k141_30_15 and k141_30_17 and k141_73_53) or (k141_30_16 and k141_83_5 and k141_90_126) or (k141_68_43 and k141_68_44 and k141_68_45 and k141_68_46)

88. L-histidine reversible transport via proton symport (periplasm)
   H+ [periplasm] + L-Histidine [periplasm] => H+ [cytosol] + L-Histidine [cytosol]
   Genes: k141_62_17

89. L-homoserineserine efflux via proton symport
   H+ [periplasm] + L-Homoserine [cytosol] => H+ [cytosol] + L-Homoserine [periplasm]
   Genes: k141_86_34

90. Hypoxanthine transport in via proton symport (periplasm)
   H+ [periplasm] + Hypoxanthine [periplasm] => H+ [cytosol] + Hypoxanthine [cytosol]
   Genes: k141_48_7

91. Hypoxanthine transport (periplasm)
   Hypoxanthine [periplasm] <=> Hypoxanthine [cytosol]
   Genes: k141_48_7

92. Isocitrate transport in via proton symport
   H+ [periplasm] + Isocitrate [periplasm] => H+ [cytosol] + Isocitrate [cytosol]
   Genes: k141_64_41

93. Lactose transport via proton symport (periplasm)
   H+ [periplasm] + Lactose [periplasm] => H+ [cytosol] + Lactose [cytosol]
   Genes: k141_73_24

94. L-lysine transport via ABC system (periplasm), EC 3.6.3.21
   ATP [cytosol] + H2O [cytosol] + L-Lysine [periplasm] => ADP [cytosol] + H+ [cytosol] + L-Lysine [cytosol] + Phosphate [cytosol]
   Genes: k141_90_126 or (k141_30_17 and k141_73_54) or (k141_73_54 and k141_83_5) or (k141_83_5 and k141_90_126) or (k141_83_5 and k141_83_6 and k141_90_126) or (k141_30_14 and k141_73_51 and k141_73_54 and k141_83_5)

95. L-lysine transport in via proton symport (periplasm)
   H+ [periplasm] + L-Lysine [periplasm] => H+ [cytosol] + L-Lysine [cytosol]
   Genes: k141_17_20

96. Maltohexaose transport via ABC system (periplasm)
   ATP [cytosol] + H2O [cytosol] + Maltohexaose [periplasm] => ADP [cytosol] + H+ [cytosol] + Maltohexaose [cytosol] + Phosphate [cytosol]
   Genes: (k141_62_8 and k141_64_19 and k141_87_1) or (k141_64_19 and k141_68_27 and k141_87_1)

97. Maltose transport via ABC system (periplasm), EC 3.6.3.19
   ATP [cytosol] + H2O [cytosol] + Maltose [periplasm] => ADP [cytosol] + H+ [cytosol] + Maltose [cytosol] + Phosphate [cytosol]
   Genes: (k141_62_8 and k141_64_19 and k141_87_1) or (k141_64_19 and k141_68_27 and k141_87_1)

98. Maltose transport via PEP:Pyr PTS (periplasm)
   Maltose [periplasm] + Phosphoenolpyruvate [cytosol] => Maltose 6'-phosphate [cytosol] + Pyruvate [cytosol]
   Genes: k141_50_10

99. D-mannose transport via PEP:Pyr PTS (periplasm)
   D-Mannose [periplasm] + Phosphoenolpyruvate [cytosol] => D-Mannose 6-phosphate [cytosol] + Pyruvate [cytosol]
   Genes: k141_50_10

100. Melibiose transport in via symport (periplasm)
   H+ [periplasm] + Melibiose [periplasm] => H+ [cytosol] + Melibiose [cytosol]
   Genes: k141_73_24

101. Methanol reversible transport via diffusion (periplasm)
   Methanol [periplasm] <=> Methanol [cytosol]
   Genes: none (spontaneous)

102. D-methionine transport via ABC system (periplasm)
   ATP [cytosol] + H2O [cytosol] + D-Methionine [periplasm] => ADP [cytosol] + H+ [cytosol] + D-Methionine [cytosol] + Phosphate [cytosol]
   Genes: (k141_46_10 and k141_46_9) or (k141_46_8 and k141_46_9)